# Endothelial lipase (gene LIPG, UniProt Q9Y5X9, HMDBP00239, locus 18q21.1); also called EDL, EL, Endothelial cell-derived lipase (part 12 of 28)

Organism: Homo sapiens

## Associated metabolites
TG(14:1(9Z)/20:3(5Z,8Z,11Z)/20:3n6); TG(14:1(9Z)/20:3(5Z,8Z,11Z)/20:4(5Z,8Z,11Z,14Z)); TG(14:1(9Z)/20:3(5Z,8Z,11Z)/22:2(13Z,16Z)); TG(14:1(9Z)/20:3(5Z,8Z,11Z)/22:4(7Z,10Z,13Z,16Z)); TG(14:1(9Z)/20:3(5Z,8Z,11Z)/22:5(4Z,7Z,10Z,13Z,16Z)); TG(14:1(9Z)/20:3(5Z,8Z,11Z)/18:3(9Z,12Z,15Z)); TG(14:1(9Z)/20:3(5Z,8Z,11Z)/18:4(6Z,9Z,12Z,15Z)); TG(14:1(9Z)/20:3(5Z,8Z,11Z)/20:4(8Z,11Z,14Z,17Z)); TG(14:1(9Z)/20:3(5Z,8Z,11Z)/20:5(5Z,8Z,11Z,14Z,17Z)); TG(14:1(9Z)/20:3(5Z,8Z,11Z)/22:5(7Z,10Z,13Z,16Z,19Z)); TG(14:1(9Z)/20:3(5Z,8Z,11Z)/22:6(4Z,7Z,10Z,13Z,16Z,19Z)); TG(14:1(9Z)/20:3(5Z,8Z,11Z)/O-18:0); TG(14:1(9Z)/22:1(13Z)/14:1(9Z)); TG(14:1(9Z)/22:1(13Z)/16:1(9Z)); TG(14:1(9Z)/22:1(13Z)/18:1(11Z)); TG(14:1(9Z)/22:1(13Z)/18:1(9Z)); TG(14:1(9Z)/22:1(13Z)/20:1(11Z)); TG(14:1(9Z)/22:1(13Z)/20:3(5Z,8Z,11Z)); TG(14:1(9Z)/22:1(13Z)/22:1(13Z)); TG(14:1(9Z)/22:1(13Z)/24:1(15Z)); TG(14:1(9Z)/22:1(13Z)/18:2(9Z,12Z)); TG(14:1(9Z)/22:1(13Z)/18:3(6Z,9Z,12Z)); TG(14:1(9Z)/22:1(13Z)/20:2n6); TG(14:1(9Z)/22:1(13Z)/20:3n6); TG(14:1(9Z)/22:1(13Z)/20:4(5Z,8Z,11Z,14Z)); TG(14:1(9Z)/22:1(13Z)/22:2(13Z,16Z)); TG(14:1(9Z)/22:1(13Z)/22:4(7Z,10Z,13Z,16Z)); TG(14:1(9Z)/22:1(13Z)/22:5(4Z,7Z,10Z,13Z,16Z)); TG(14:1(9Z)/22:1(13Z)/18:3(9Z,12Z,15Z)); TG(14:1(9Z)/22:1(13Z)/18:4(6Z,9Z,12Z,15Z)); TG(14:1(9Z)/22:1(13Z)/20:4(8Z,11Z,14Z,17Z)); TG(14:1(9Z)/22:1(13Z)/20:5(5Z,8Z,11Z,14Z,17Z)); TG(14:1(9Z)/22:1(13Z)/22:5(7Z,10Z,13Z,16Z,19Z)); TG(14:1(9Z)/22:1(13Z)/22:6(4Z,7Z,10Z,13Z,16Z,19Z)); TG(14:1(9Z)/22:1(13Z)/O-18:0); TG(14:1(9Z)/24:1(15Z)/14:1(9Z)); TG(14:1(9Z)/24:1(15Z)/16:1(9Z)); TG(14:1(9Z)/24:1(15Z)/18:1(11Z)); TG(14:1(9Z)/24:1(15Z)/18:1(9Z)); TG(14:1(9Z)/24:1(15Z)/20:1(11Z)); TG(14:1(9Z)/24:1(15Z)/20:3(5Z,8Z,11Z)); TG(14:1(9Z)/24:1(15Z)/22:1(13Z)); TG(14:1(9Z)/24:1(15Z)/24:1(15Z)); TG(14:1(9Z)/24:1(15Z)/18:2(9Z,12Z)); TG(14:1(9Z)/24:1(15Z)/18:3(6Z,9Z,12Z)); TG(14:1(9Z)/24:1(15Z)/20:2n6); TG(14:1(9Z)/24:1(15Z)/20:3n6); TG(14:1(9Z)/24:1(15Z)/20:4(5Z,8Z,11Z,14Z)); TG(14:1(9Z)/24:1(15Z)/22:2(13Z,16Z)); TG(14:1(9Z)/24:1(15Z)/22:4(7Z,10Z,13Z,16Z)); TG(14:1(9Z)/24:1(15Z)/22:5(4Z,7Z,10Z,13Z,16Z)); TG(14:1(9Z)/24:1(15Z)/18:3(9Z,12Z,15Z)); TG(14:1(9Z)/24:1(15Z)/18:4(6Z,9Z,12Z,15Z)); TG(14:1(9Z)/24:1(15Z)/20:4(8Z,11Z,14Z,17Z)); TG(14:1(9Z)/24:1(15Z)/20:5(5Z,8Z,11Z,14Z,17Z)); TG(14:1(9Z)/24:1(15Z)/22:5(7Z,10Z,13Z,16Z,19Z)); TG(14:1(9Z)/24:1(15Z)/22:6(4Z,7Z,10Z,13Z,16Z,19Z)); TG(14:1(9Z)/24:1(15Z)/O-18:0); TG(14:1(9Z)/18:2(9Z,12Z)/14:1(9Z)); TG(14:1(9Z)/18:2(9Z,12Z)/16:1(9Z)); TG(14:1(9Z)/18:2(9Z,12Z)/18:1(11Z)); TG(14:1(9Z)/18:2(9Z,12Z)/18:1(9Z)); TG(14:1(9Z)/18:2(9Z,12Z)/20:1(11Z)); TG(14:1(9Z)/18:2(9Z,12Z)/20:3(5Z,8Z,11Z)); TG(14:1(9Z)/18:2(9Z,12Z)/22:1(13Z)); TG(14:1(9Z)/18:2(9Z,12Z)/24:1(15Z)); TG(14:1(9Z)/18:2(9Z,12Z)/18:2(9Z,12Z)); TG(14:1(9Z)/18:2(9Z,12Z)/18:3(6Z,9Z,12Z)); TG(14:1(9Z)/18:2(9Z,12Z)/20:2n6); TG(14:1(9Z)/18:2(9Z,12Z)/20:3n6); TG(14:1(9Z)/18:2(9Z,12Z)/20:4(5Z,8Z,11Z,14Z)); TG(14:1(9Z)/18:2(9Z,12Z)/22:2(13Z,16Z)); TG(14:1(9Z)/18:2(9Z,12Z)/22:4(7Z,10Z,13Z,16Z)); TG(14:1(9Z)/18:2(9Z,12Z)/22:5(4Z,7Z,10Z,13Z,16Z)); TG(14:1(9Z)/18:2(9Z,12Z)/18:3(9Z,12Z,15Z)); TG(14:1(9Z)/18:2(9Z,12Z)/18:4(6Z,9Z,12Z,15Z)); TG(14:1(9Z)/18:2(9Z,12Z)/20:4(8Z,11Z,14Z,17Z)); TG(14:1(9Z)/18:2(9Z,12Z)/20:5(5Z,8Z,11Z,14Z,17Z)); TG(14:1(9Z)/18:2(9Z,12Z)/22:5(7Z,10Z,13Z,16Z,19Z)); TG(14:1(9Z)/18:2(9Z,12Z)/22:6(4Z,7Z,10Z,13Z,16Z,19Z)); TG(14:1(9Z)/18:2(9Z,12Z)/O-18:0); TG(14:1(9Z)/18:3(6Z,9Z,12Z)/14:1(9Z)); TG(14:1(9Z)/18:3(6Z,9Z,12Z)/16:1(9Z)); TG(14:1(9Z)/18:3(6Z,9Z,12Z)/18:1(11Z)); TG(14:1(9Z)/18:3(6Z,9Z,12Z)/18:1(9Z)); TG(14:1(9Z)/18:3(6Z,9Z,12Z)/20:1(11Z)); TG(14:1(9Z)/18:3(6Z,9Z,12Z)/20:3(5Z,8Z,11Z)); TG(14:1(9Z)/18:3(6Z,9Z,12Z)/22:1(13Z)); TG(14:1(9Z)/18:3(6Z,9Z,12Z)/24:1(15Z)); TG(14:1(9Z)/18:3(6Z,9Z,12Z)/18:2(9Z,12Z)); TG(14:1(9Z)/18:3(6Z,9Z,12Z)/18:3(6Z,9Z,12Z)); TG(14:1(9Z)/18:3(6Z,9Z,12Z)/20:2n6); TG(14:1(9Z)/18:3(6Z,9Z,12Z)/20:3n6); TG(14:1(9Z)/18:3(6Z,9Z,12Z)/20:4(5Z,8Z,11Z,14Z)); TG(14:1(9Z)/18:3(6Z,9Z,12Z)/22:2(13Z,16Z)); TG(14:1(9Z)/18:3(6Z,9Z,12Z)/22:4(7Z,10Z,13Z,16Z)); TG(14:1(9Z)/18:3(6Z,9Z,12Z)/22:5(4Z,7Z,10Z,13Z,16Z)); TG(14:1(9Z)/18:3(6Z,9Z,12Z)/18:3(9Z,12Z,15Z)); TG(14:1(9Z)/18:3(6Z,9Z,12Z)/18:4(6Z,9Z,12Z,15Z)); TG(14:1(9Z)/18:3(6Z,9Z,12Z)/20:4(8Z,11Z,14Z,17Z)); TG(14:1(9Z)/18:3(6Z,9Z,12Z)/20:5(5Z,8Z,11Z,14Z,17Z)); TG(14:1(9Z)/18:3(6Z,9Z,12Z)/22:5(7Z,10Z,13Z,16Z,19Z)); TG(14:1(9Z)/18:3(6Z,9Z,12Z)/22:6(4Z,7Z,10Z,13Z,16Z,19Z)); TG(14:1(9Z)/18:3(6Z,9Z,12Z)/O-18:0); TG(14:1(9Z)/20:2n6/14:1(9Z)); TG(14:1(9Z)/20:2n6/16:1(9Z)); TG(14:1(9Z)/20:2n6/18:1(11Z)); TG(14:1(9Z)/20:2n6/18:1(9Z)); TG(14:1(9Z)/20:2n6/20:1(11Z)); TG(14:1(9Z)/20:2n6/20:3(5Z,8Z,11Z)); TG(14:1(9Z)/20:2n6/22:1(13Z)); TG(14:1(9Z)/20:2n6/24:1(15Z)); TG(14:1(9Z)/20:2n6/18:2(9Z,12Z)); TG(14:1(9Z)/20:2n6/18:3(6Z,9Z,12Z)); TG(14:1(9Z)/20:2n6/20:2n6); TG(14:1(9Z)/20:2n6/20:3n6); TG(14:1(9Z)/20:2n6/20:4(5Z,8Z,11Z,14Z)); TG(14:1(9Z)/20:2n6/22:2(13Z,16Z)); TG(14:1(9Z)/20:2n6/22:4(7Z,10Z,13Z,16Z)); TG(14:1(9Z)/20:2n6/22:5(4Z,7Z,10Z,13Z,16Z)); TG(14:1(9Z)/20:2n6/18:3(9Z,12Z,15Z)); TG(14:1(9Z)/20:2n6/18:4(6Z,9Z,12Z,15Z)); TG(14:1(9Z)/20:2n6/20:4(8Z,11Z,14Z,17Z)); TG(14:1(9Z)/20:2n6/20:5(5Z,8Z,11Z,14Z,17Z)); TG(14:1(9Z)/20:2n6/22:5(7Z,10Z,13Z,16Z,19Z)); TG(14:1(9Z)/20:2n6/22:6(4Z,7Z,10Z,13Z,16Z,19Z)); TG(14:1(9Z)/20:2n6/O-18:0); TG(14:1(9Z)/20:3n6/14:1(9Z)); TG(14:1(9Z)/20:3n6/16:1(9Z)); TG(14:1(9Z)/20:3n6/18:1(11Z)); TG(14:1(9Z)/20:3n6/18:1(9Z)); TG(14:1(9Z)/20:3n6/20:1(11Z)); TG(14:1(9Z)/20:3n6/20:3(5Z,8Z,11Z)); TG(14:1(9Z)/20:3n6/22:1(13Z)); TG(14:1(9Z)/20:3n6/24:1(15Z)); TG(14:1(9Z)/20:3n6/18:2(9Z,12Z)); TG(14:1(9Z)/20:3n6/18:3(6Z,9Z,12Z)); TG(14:1(9Z)/20:3n6/20:2n6); TG(14:1(9Z)/20:3n6/20:3n6); TG(14:1(9Z)/20:3n6/20:4(5Z,8Z,11Z,14Z)); TG(14:1(9Z)/20:3n6/22:2(13Z,16Z)); TG(14:1(9Z)/20:3n6/22:4(7Z,10Z,13Z,16Z)); TG(14:1(9Z)/20:3n6/22:5(4Z,7Z,10Z,13Z,16Z)); TG(14:1(9Z)/20:3n6/18:3(9Z,12Z,15Z)); TG(14:1(9Z)/20:3n6/18:4(6Z,9Z,12Z,15Z)); TG(14:1(9Z)/20:3n6/20:4(8Z,11Z,14Z,17Z)); TG(14:1(9Z)/20:3n6/20:5(5Z,8Z,11Z,14Z,17Z)); TG(14:1(9Z)/20:3n6/22:5(7Z,10Z,13Z,16Z,19Z)); TG(14:1(9Z)/20:3n6/22:6(4Z,7Z,10Z,13Z,16Z,19Z)); TG(14:1(9Z)/20:3n6/O-18:0); TG(14:1(9Z)/20:4(5Z,8Z,11Z,14Z)/14:1(9Z)); TG(14:1(9Z)/20:4(5Z,8Z,11Z,14Z)/16:1(9Z)); TG(14:1(9Z)/20:4(5Z,8Z,11Z,14Z)/18:1(11Z)); TG(14:1(9Z)/20:4(5Z,8Z,11Z,14Z)/18:1(9Z)); TG(14:1(9Z)/20:4(5Z,8Z,11Z,14Z)/20:1(11Z)); TG(14:1(9Z)/20:4(5Z,8Z,11Z,14Z)/20:3(5Z,8Z,11Z)); TG(14:1(9Z)/20:4(5Z,8Z,11Z,14Z)/22:1(13Z)); TG(14:1(9Z)/20:4(5Z,8Z,11Z,14Z)/24:1(15Z)); TG(14:1(9Z)/20:4(5Z,8Z,11Z,14Z)/18:2(9Z,12Z)); TG(14:1(9Z)/20:4(5Z,8Z,11Z,14Z)/18:3(6Z,9Z,12Z)); TG(14:1(9Z)/20:4(5Z,8Z,11Z,14Z)/20:2n6); TG(14:1(9Z)/20:4(5Z,8Z,11Z,14Z)/20:3n6); TG(14:1(9Z)/20:4(5Z,8Z,11Z,14Z)/20:4(5Z,8Z,11Z,14Z)); TG(14:1(9Z)/20:4(5Z,8Z,11Z,14Z)/22:2(13Z,16Z)); TG(14:1(9Z)/20:4(5Z,8Z,11Z,14Z)/22:4(7Z,10Z,13Z,16Z)); TG(14:1(9Z)/20:4(5Z,8Z,11Z,14Z)/22:5(4Z,7Z,10Z,13Z,16Z)); TG(14:1(9Z)/20:4(5Z,8Z,11Z,14Z)/18:3(9Z,12Z,15Z)); TG(14:1(9Z)/20:4(5Z,8Z,11Z,14Z)/18:4(6Z,9Z,12Z,15Z)); TG(14:1(9Z)/20:4(5Z,8Z,11Z,14Z)/20:4(8Z,11Z,14Z,17Z)); TG(14:1(9Z)/20:4(5Z,8Z,11Z,14Z)/20:5(5Z,8Z,11Z,14Z,17Z)); TG(14:1(9Z)/20:4(5Z,8Z,11Z,14Z)/22:5(7Z,10Z,13Z,16Z,19Z)); TG(14:1(9Z)/20:4(5Z,8Z,11Z,14Z)/22:6(4Z,7Z,10Z,13Z,16Z,19Z)); TG(14:1(9Z)/20:4(5Z,8Z,11Z,14Z)/O-18:0); TG(14:1(9Z)/22:2(13Z,16Z)/14:1(9Z)); TG(14:1(9Z)/22:2(13Z,16Z)/16:1(9Z)); TG(14:1(9Z)/22:2(13Z,16Z)/18:1(11Z)); TG(14:1(9Z)/22:2(13Z,16Z)/18:1(9Z)); TG(14:1(9Z)/22:2(13Z,16Z)/20:1(11Z)); TG(14:1(9Z)/22:2(13Z,16Z)/20:3(5Z,8Z,11Z)); TG(14:1(9Z)/22:2(13Z,16Z)/22:1(13Z)); TG(14:1(9Z)/22:2(13Z,16Z)/24:1(15Z)); TG(14:1(9Z)/22:2(13Z,16Z)/18:2(9Z,12Z)); TG(14:1(9Z)/22:2(13Z,16Z)/18:3(6Z,9Z,12Z)); TG(14:1(9Z)/22:2(13Z,16Z)/20:2n6); TG(14:1(9Z)/22:2(13Z,16Z)/20:3n6); TG(14:1(9Z)/22:2(13Z,16Z)/20:4(5Z,8Z,11Z,14Z)); TG(14:1(9Z)/22:2(13Z,16Z)/22:2(13Z,16Z)); TG(14:1(9Z)/22:2(13Z,16Z)/22:4(7Z,10Z,13Z,16Z)); TG(14:1(9Z)/22:2(13Z,16Z)/22:5(4Z,7Z,10Z,13Z,16Z)); TG(14:1(9Z)/22:2(13Z,16Z)/18:3(9Z,12Z,15Z)); TG(14:1(9Z)/22:2(13Z,16Z)/18:4(6Z,9Z,12Z,15Z)); TG(14:1(9Z)/22:2(13Z,16Z)/20:4(8Z,11Z,14Z,17Z)); TG(14:1(9Z)/22:2(13Z,16Z)/20:5(5Z,8Z,11Z,14Z,17Z)); TG(14:1(9Z)/22:2(13Z,16Z)/22:5(7Z,10Z,13Z,16Z,19Z)); TG(14:1(9Z)/22:2(13Z,16Z)/22:6(4Z,7Z,10Z,13Z,16Z,19Z)); TG(14:1(9Z)/22:2(13Z,16Z)/O-18:0); TG(14:1(9Z)/22:4(7Z,10Z,13Z,16Z)/14:1(9Z)); TG(14:1(9Z)/22:4(7Z,10Z,13Z,16Z)/16:1(9Z)); TG(14:1(9Z)/22:4(7Z,10Z,13Z,16Z)/18:1(11Z)); TG(14:1(9Z)/22:4(7Z,10Z,13Z,16Z)/18:1(9Z)); TG(14:1(9Z)/22:4(7Z,10Z,13Z,16Z)/20:1(11Z)); TG(14:1(9Z)/22:4(7Z,10Z,13Z,16Z)/20:3(5Z,8Z,11Z)); TG(14:1(9Z)/22:4(7Z,10Z,13Z,16Z)/22:1(13Z)); TG(14:1(9Z)/22:4(7Z,10Z,13Z,16Z)/24:1(15Z)); TG(14:1(9Z)/22:4(7Z,10Z,13Z,16Z)/18:2(9Z,12Z)); TG(14:1(9Z)/22:4(7Z,10Z,13Z,16Z)/18:3(6Z,9Z,12Z)); TG(14:1(9Z)/22:4(7Z,10Z,13Z,16Z)/20:2n6); TG(14:1(9Z)/22:4(7Z,10Z,13Z,16Z)/20:3n6); TG(14:1(9Z)/22:4(7Z,10Z,13Z,16Z)/20:4(5Z,8Z,11Z,14Z)); TG(14:1(9Z)/22:4(7Z,10Z,13Z,16Z)/22:2(13Z,16Z)); TG(14:1(9Z)/22:4(7Z,10Z,13Z,16Z)/22:4(7Z,10Z,13Z,16Z)); TG(14:1(9Z)/22:4(7Z,10Z,13Z,16Z)/22:5(4Z,7Z,10Z,13Z,16Z)); TG(14:1(9Z)/22:4(7Z,10Z,13Z,16Z)/18:3(9Z,12Z,15Z)); TG(14:1(9Z)/22:4(7Z,10Z,13Z,16Z)/18:4(6Z,9Z,12Z,15Z)); TG(14:1(9Z)/22:4(7Z,10Z,13Z,16Z)/20:4(8Z,11Z,14Z,17Z)); TG(14:1(9Z)/22:4(7Z,10Z,13Z,16Z)/20:5(5Z,8Z,11Z,14Z,17Z)); TG(14:1(9Z)/22:4(7Z,10Z,13Z,16Z)/22:5(7Z,10Z,13Z,16Z,19Z)); TG(14:1(9Z)/22:4(7Z,10Z,13Z,16Z)/22:6(4Z,7Z,10Z,13Z,16Z,19Z)); TG(14:1(9Z)/22:4(7Z,10Z,13Z,16Z)/O-18:0); TG(14:1(9Z)/22:5(4Z,7Z,10Z,13Z,16Z)/14:1(9Z)); TG(14:1(9Z)/22:5(4Z,7Z,10Z,13Z,16Z)/16:1(9Z)); TG(14:1(9Z)/22:5(4Z,7Z,10Z,13Z,16Z)/18:1(11Z)); TG(14:1(9Z)/22:5(4Z,7Z,10Z,13Z,16Z)/18:1(9Z)); TG(14:1(9Z)/22:5(4Z,7Z,10Z,13Z,16Z)/20:1(11Z)); TG(14:1(9Z)/22:5(4Z,7Z,10Z,13Z,16Z)/20:3(5Z,8Z,11Z)); TG(14:1(9Z)/22:5(4Z,7Z,10Z,13Z,16Z)/22:1(13Z)); TG(14:1(9Z)/22:5(4Z,7Z,10Z,13Z,16Z)/24:1(15Z)); TG(14:1(9Z)/22:5(4Z,7Z,10Z,13Z,16Z)/18:2(9Z,12Z)); TG(14:1(9Z)/22:5(4Z,7Z,10Z,13Z,16Z)/18:3(6Z,9Z,12Z)); TG(14:1(9Z)/22:5(4Z,7Z,10Z,13Z,16Z)/20:2n6); TG(14:1(9Z)/22:5(4Z,7Z,10Z,13Z,16Z)/20:3n6); TG(14:1(9Z)/22:5(4Z,7Z,10Z,13Z,16Z)/20:4(5Z,8Z,11Z,14Z)); TG(14:1(9Z)/22:5(4Z,7Z,10Z,13Z,16Z)/22:2(13Z,16Z)); TG(14:1(9Z)/22:5(4Z,7Z,10Z,13Z,16Z)/22:4(7Z,10Z,13Z,16Z)); TG(14:1(9Z)/22:5(4Z,7Z,10Z,13Z,16Z)/22:5(4Z,7Z,10Z,13Z,16Z)); TG(14:1(9Z)/22:5(4Z,7Z,10Z,13Z,16Z)/18:3(9Z,12Z,15Z)); TG(14:1(9Z)/22:5(4Z,7Z,10Z,13Z,16Z)/18:4(6Z,9Z,12Z,15Z)); TG(14:1(9Z)/22:5(4Z,7Z,10Z,13Z,16Z)/20:4(8Z,11Z,14Z,17Z)); TG(14:1(9Z)/22:5(4Z,7Z,10Z,13Z,16Z)/20:5(5Z,8Z,11Z,14Z,17Z)); TG(14:1(9Z)/22:5(4Z,7Z,10Z,13Z,16Z)/22:5(7Z,10Z,13Z,16Z,19Z)); TG(14:1(9Z)/22:5(4Z,7Z,10Z,13Z,16Z)/22:6(4Z,7Z,10Z,13Z,16Z,19Z)); TG(14:1(9Z)/22:5(4Z,7Z,10Z,13Z,16Z)/O-18:0); TG(14:1(9Z)/18:3(9Z,12Z,15Z)/14:1(9Z)); TG(14:1(9Z)/18:3(9Z,12Z,15Z)/16:1(9Z)); TG(14:1(9Z)/18:3(9Z,12Z,15Z)/18:1(11Z)); TG(14:1(9Z)/18:3(9Z,12Z,15Z)/18:1(9Z)); TG(14:1(9Z)/18:3(9Z,12Z,15Z)/20:1(11Z)); TG(14:1(9Z)/18:3(9Z,12Z,15Z)/20:3(5Z,8Z,11Z)); TG(14:1(9Z)/18:3(9Z,12Z,15Z)/22:1(13Z)); TG(14:1(9Z)/18:3(9Z,12Z,15Z)/24:1(15Z)); TG(14:1(9Z)/18:3(9Z,12Z,15Z)/18:2(9Z,12Z)); TG(14:1(9Z)/18:3(9Z,12Z,15Z)/18:3(6Z,9Z,12Z)); TG(14:1(9Z)/18:3(9Z,12Z,15Z)/20:2n6); TG(14:1(9Z)/18:3(9Z,12Z,15Z)/20:3n6); TG(14:1(9Z)/18:3(9Z,12Z,15Z)/20:4(5Z,8Z,11Z,14Z)); TG(14:1(9Z)/18:3(9Z,12Z,15Z)/22:2(13Z,16Z)); TG(14:1(9Z)/18:3(9Z,12Z,15Z)/22:4(7Z,10Z,13Z,16Z)); TG(14:1(9Z)/18:3(9Z,12Z,15Z)/22:5(4Z,7Z,10Z,13Z,16Z)); TG(14:1(9Z)/18:3(9Z,12Z,15Z)/18:3(9Z,12Z,15Z)); TG(14:1(9Z)/18:3(9Z,12Z,15Z)/18:4(6Z,9Z,12Z,15Z)); TG(14:1(9Z)/18:3(9Z,12Z,15Z)/20:4(8Z,11Z,14Z,17Z)); TG(14:1(9Z)/18:3(9Z,12Z,15Z)/20:5(5Z,8Z,11Z,14Z,17Z)); TG(14:1(9Z)/18:3(9Z,12Z,15Z)/22:5(7Z,10Z,13Z,16Z,19Z)); TG(14:1(9Z)/18:3(9Z,12Z,15Z)/22:6(4Z,7Z,10Z,13Z,16Z,19Z)); TG(14:1(9Z)/18:3(9Z,12Z,15Z)/O-18:0); TG(14:1(9Z)/18:4(6Z,9Z,12Z,15Z)/14:1(9Z)); TG(14:1(9Z)/18:4(6Z,9Z,12Z,15Z)/16:1(9Z)); TG(14:1(9Z)/18:4(6Z,9Z,12Z,15Z)/18:1(11Z)); TG(14:1(9Z)/18:4(6Z,9Z,12Z,15Z)/18:1(9Z)); TG(14:1(9Z)/18:4(6Z,9Z,12Z,15Z)/20:1(11Z)); TG(14:1(9Z)/18:4(6Z,9Z,12Z,15Z)/20:3(5Z,8Z,11Z)); TG(14:1(9Z)/18:4(6Z,9Z,12Z,15Z)/22:1(13Z)); TG(14:1(9Z)/18:4(6Z,9Z,12Z,15Z)/24:1(15Z)); TG(14:1(9Z)/18:4(6Z,9Z,12Z,15Z)/18:2(9Z,12Z)); TG(14:1(9Z)/18:4(6Z,9Z,12Z,15Z)/18:3(6Z,9Z,12Z)); TG(14:1(9Z)/18:4(6Z,9Z,12Z,15Z)/20:2n6); TG(14:1(9Z)/18:4(6Z,9Z,12Z,15Z)/20:3n6); TG(14:1(9Z)/18:4(6Z,9Z,12Z,15Z)/20:4(5Z,8Z,11Z,14Z)); TG(14:1(9Z)/18:4(6Z,9Z,12Z,15Z)/22:2(13Z,16Z)); TG(14:1(9Z)/18:4(6Z,9Z,12Z,15Z)/22:4(7Z,10Z,13Z,16Z)); TG(14:1(9Z)/18:4(6Z,9Z,12Z,15Z)/22:5(4Z,7Z,10Z,13Z,16Z)); TG(14:1(9Z)/18:4(6Z,9Z,12Z,15Z)/18:3(9Z,12Z,15Z)); TG(14:1(9Z)/18:4(6Z,9Z,12Z,15Z)/18:4(6Z,9Z,12Z,15Z)); TG(14:1(9Z)/18:4(6Z,9Z,12Z,15Z)/20:4(8Z,11Z,14Z,17Z)); TG(14:1(9Z)/18:4(6Z,9Z,12Z,15Z)/20:5(5Z,8Z,11Z,14Z,17Z)); TG(14:1(9Z)/18:4(6Z,9Z,12Z,15Z)/22:5(7Z,10Z,13Z,16Z,19Z)); TG(14:1(9Z)/18:4(6Z,9Z,12Z,15Z)/22:6(4Z,7Z,10Z,13Z,16Z,19Z)); TG(14:1(9Z)/18:4(6Z,9Z,12Z,15Z)/O-18:0); TG(14:1(9Z)/20:4(8Z,11Z,14Z,17Z)/14:1(9Z)); TG(14:1(9Z)/20:4(8Z,11Z,14Z,17Z)/16:1(9Z)); TG(14:1(9Z)/20:4(8Z,11Z,14Z,17Z)/18:1(11Z)); TG(14:1(9Z)/20:4(8Z,11Z,14Z,17Z)/18:1(9Z)); TG(14:1(9Z)/20:4(8Z,11Z,14Z,17Z)/20:1(11Z)); TG(14:1(9Z)/20:4(8Z,11Z,14Z,17Z)/20:3(5Z,8Z,11Z)); TG(14:1(9Z)/20:4(8Z,11Z,14Z,17Z)/22:1(13Z)); TG(14:1(9Z)/20:4(8Z,11Z,14Z,17Z)/24:1(15Z)); TG(14:1(9Z)/20:4(8Z,11Z,14Z,17Z)/18:2(9Z,12Z)); TG(14:1(9Z)/20:4(8Z,11Z,14Z,17Z)/18:3(6Z,9Z,12Z)); TG(14:1(9Z)/20:4(8Z,11Z,14Z,17Z)/20:2n6); TG(14:1(9Z)/20:4(8Z,11Z,14Z,17Z)/20:3n6); TG(14:1(9Z)/20:4(8Z,11Z,14Z,17Z)/20:4(5Z,8Z,11Z,14Z)); TG(14:1(9Z)/20:4(8Z,11Z,14Z,17Z)/22:2(13Z,16Z)); TG(14:1(9Z)/20:4(8Z,11Z,14Z,17Z)/22:4(7Z,10Z,13Z,16Z)); TG(14:1(9Z)/20:4(8Z,11Z,14Z,17Z)/22:5(4Z,7Z,10Z,13Z,16Z)); TG(14:1(9Z)/20:4(8Z,11Z,14Z,17Z)/18:3(9Z,12Z,15Z)); TG(14:1(9Z)/20:4(8Z,11Z,14Z,17Z)/18:4(6Z,9Z,12Z,15Z)); TG(14:1(9Z)/20:4(8Z,11Z,14Z,17Z)/20:4(8Z,11Z,14Z,17Z)); TG(14:1(9Z)/20:4(8Z,11Z,14Z,17Z)/20:5(5Z,8Z,11Z,14Z,17Z)); TG(14:1(9Z)/20:4(8Z,11Z,14Z,17Z)/22:5(7Z,10Z,13Z,16Z,19Z)); TG(14:1(9Z)/20:4(8Z,11Z,14Z,17Z)/22:6(4Z,7Z,10Z,13Z,16Z,19Z)); TG(14:1(9Z)/20:4(8Z,11Z,14Z,17Z)/O-18:0); TG(14:1(9Z)/20:5(5Z,8Z,11Z,14Z,17Z)/14:1(9Z)); TG(14:1(9Z)/20:5(5Z,8Z,11Z,14Z,17Z)/16:1(9Z)); TG(14:1(9Z)/20:5(5Z,8Z,11Z,14Z,17Z)/18:1(11Z)); TG(14:1(9Z)/20:5(5Z,8Z,11Z,14Z,17Z)/18:1(9Z)); TG(14:1(9Z)/20:5(5Z,8Z,11Z,14Z,17Z)/20:1(11Z)); TG(14:1(9Z)/20:5(5Z,8Z,11Z,14Z,17Z)/20:3(5Z,8Z,11Z)); TG(14:1(9Z)/20:5(5Z,8Z,11Z,14Z,17Z)/22:1(13Z)); TG(14:1(9Z)/20:5(5Z,8Z,11Z,14Z,17Z)/24:1(15Z)); TG(14:1(9Z)/20:5(5Z,8Z,11Z,14Z,17Z)/18:2(9Z,12Z)); TG(14:1(9Z)/20:5(5Z,8Z,11Z,14Z,17Z)/18:3(6Z,9Z,12Z)); TG(14:1(9Z)/20:5(5Z,8Z,11Z,14Z,17Z)/20:2n6); TG(14:1(9Z)/20:5(5Z,8Z,11Z,14Z,17Z)/20:3n6); TG(14:1(9Z)/20:5(5Z,8Z,11Z,14Z,17Z)/20:4(5Z,8Z,11Z,14Z)); TG(14:1(9Z)/20:5(5Z,8Z,11Z,14Z,17Z)/22:2(13Z,16Z)); TG(14:1(9Z)/20:5(5Z,8Z,11Z,14Z,17Z)/22:4(7Z,10Z,13Z,16Z)); TG(14:1(9Z)/20:5(5Z,8Z,11Z,14Z,17Z)/22:5(4Z,7Z,10Z,13Z,16Z)); TG(14:1(9Z)/20:5(5Z,8Z,11Z,14Z,17Z)/18:3(9Z,12Z,15Z)); TG(14:1(9Z)/20:5(5Z,8Z,11Z,14Z,17Z)/18:4(6Z,9Z,12Z,15Z)); TG(14:1(9Z)/20:5(5Z,8Z,11Z,14Z,17Z)/20:4(8Z,11Z,14Z,17Z)); TG(14:1(9Z)/20:5(5Z,8Z,11Z,14Z,17Z)/20:5(5Z,8Z,11Z,14Z,17Z)); TG(14:1(9Z)/20:5(5Z,8Z,11Z,14Z,17Z)/22:5(7Z,10Z,13Z,16Z,19Z)); TG(14:1(9Z)/20:5(5Z,8Z,11Z,14Z,17Z)/22:6(4Z,7Z,10Z,13Z,16Z,19Z)); TG(14:1(9Z)/20:5(5Z,8Z,11Z,14Z,17Z)/O-18:0); TG(14:1(9Z)/22:5(7Z,10Z,13Z,16Z,19Z)/14:1(9Z)); TG(14:1(9Z)/22:5(7Z,10Z,13Z,16Z,19Z)/16:1(9Z)); TG(14:1(9Z)/22:5(7Z,10Z,13Z,16Z,19Z)/18:1(11Z)); TG(14:1(9Z)/22:5(7Z,10Z,13Z,16Z,19Z)/18:1(9Z)); TG(14:1(9Z)/22:5(7Z,10Z,13Z,16Z,19Z)/20:1(11Z)); TG(14:1(9Z)/22:5(7Z,10Z,13Z,16Z,19Z)/20:3(5Z,8Z,11Z)); TG(14:1(9Z)/22:5(7Z,10Z,13Z,16Z,19Z)/22:1(13Z)); TG(14:1(9Z)/22:5(7Z,10Z,13Z,16Z,19Z)/24:1(15Z)); TG(14:1(9Z)/22:5(7Z,10Z,13Z,16Z,19Z)/18:2(9Z,12Z)); TG(14:1(9Z)/22:5(7Z,10Z,13Z,16Z,19Z)/18:3(6Z,9Z,12Z)); TG(14:1(9Z)/22:5(7Z,10Z,13Z,16Z,19Z)/20:2n6); TG(14:1(9Z)/22:5(7Z,10Z,13Z,16Z,19Z)/20:3n6); TG(14:1(9Z)/22:5(7Z,10Z,13Z,16Z,19Z)/20:4(5Z,8Z,11Z,14Z)); TG(14:1(9Z)/22:5(7Z,10Z,13Z,16Z,19Z)/22:2(13Z,16Z)); TG(14:1(9Z)/22:5(7Z,10Z,13Z,16Z,19Z)/22:4(7Z,10Z,13Z,16Z)); TG(14:1(9Z)/22:5(7Z,10Z,13Z,16Z,19Z)/22:5(4Z,7Z,10Z,13Z,16Z)); TG(14:1(9Z)/22:5(7Z,10Z,13Z,16Z,19Z)/18:3(9Z,12Z,15Z)); TG(14:1(9Z)/22:5(7Z,10Z,13Z,16Z,19Z)/18:4(6Z,9Z,12Z,15Z)); TG(14:1(9Z)/22:5(7Z,10Z,13Z,16Z,19Z)/20:4(8Z,11Z,14Z,17Z)); TG(14:1(9Z)/22:5(7Z,10Z,13Z,16Z,19Z)/20:5(5Z,8Z,11Z,14Z,17Z)); TG(14:1(9Z)/22:5(7Z,10Z,13Z,16Z,19Z)/22:5(7Z,10Z,13Z,16Z,19Z)); TG(14:1(9Z)/22:5(7Z,10Z,13Z,16Z,19Z)/22:6(4Z,7Z,10Z,13Z,16Z,19Z)); TG(14:1(9Z)/22:5(7Z,10Z,13Z,16Z,19Z)/O-18:0); TG(14:1(9Z)/22:6(4Z,7Z,10Z,13Z,16Z,19Z)/14:1(9Z)); TG(14:1(9Z)/22:6(4Z,7Z,10Z,13Z,16Z,19Z)/16:1(9Z)); TG(14:1(9Z)/22:6(4Z,7Z,10Z,13Z,16Z,19Z)/18:1(11Z)); TG(14:1(9Z)/22:6(4Z,7Z,10Z,13Z,16Z,19Z)/18:1(9Z)); TG(14:1(9Z)/22:6(4Z,7Z,10Z,13Z,16Z,19Z)/20:1(11Z)); TG(14:1(9Z)/22:6(4Z,7Z,10Z,13Z,16Z,19Z)/20:3(5Z,8Z,11Z)); TG(14:1(9Z)/22:6(4Z,7Z,10Z,13Z,16Z,19Z)/22:1(13Z)); TG(14:1(9Z)/22:6(4Z,7Z,10Z,13Z,16Z,19Z)/24:1(15Z)); TG(14:1(9Z)/22:6(4Z,7Z,10Z,13Z,16Z,19Z)/18:2(9Z,12Z)); TG(14:1(9Z)/22:6(4Z,7Z,10Z,13Z,16Z,19Z)/18:3(6Z,9Z,12Z)); TG(14:1(9Z)/22:6(4Z,7Z,10Z,13Z,16Z,19Z)/20:2n6); TG(14:1(9Z)/22:6(4Z,7Z,10Z,13Z,16Z,19Z)/20:3n6); TG(14:1(9Z)/22:6(4Z,7Z,10Z,13Z,16Z,19Z)/20:4(5Z,8Z,11Z,14Z)); TG(14:1(9Z)/22:6(4Z,7Z,10Z,13Z,16Z,19Z)/22:2(13Z,16Z)); TG(14:1(9Z)/22:6(4Z,7Z,10Z,13Z,16Z,19Z)/22:4(7Z,10Z,13Z,16Z)); TG(14:1(9Z)/22:6(4Z,7Z,10Z,13Z,16Z,19Z)/22:5(4Z,7Z,10Z,13Z,16Z)); TG(14:1(9Z)/22:6(4Z,7Z,10Z,13Z,16Z,19Z)/18:3(9Z,12Z,15Z)); TG(14:1(9Z)/22:6(4Z,7Z,10Z,13Z,16Z,19Z)/18:4(6Z,9Z,12Z,15Z)); TG(14:1(9Z)/22:6(4Z,7Z,10Z,13Z,16Z,19Z)/20:4(8Z,11Z,14Z,17Z)); TG(14:1(9Z)/22:6(4Z,7Z,10Z,13Z,16Z,19Z)/20:5(5Z,8Z,11Z,14Z,17Z)); TG(14:1(9Z)/22:6(4Z,7Z,10Z,13Z,16Z,19Z)/22:5(7Z,10Z,13Z,16Z,19Z)); TG(14:1(9Z)/22:6(4Z,7Z,10Z,13Z,16Z,19Z)/22:6(4Z,7Z,10Z,13Z,16Z,19Z)); TG(14:1(9Z)/22:6(4Z,7Z,10Z,13Z,16Z,19Z)/O-18:0); TG(14:1(9Z)/O-18:0/14:1(9Z)); TG(14:1(9Z)/O-18:0/16:1(9Z)); TG(14:1(9Z)/O-18:0/18:1(11Z)); TG(14:1(9Z)/O-18:0/18:1(9Z)); TG(14:1(9Z)/O-18:0/20:1(11Z)); TG(14:1(9Z)/O-18:0/20:3(5Z,8Z,11Z)); TG(14:1(9Z)/O-18:0/22:1(13Z)); TG(14:1(9Z)/O-18:0/24:1(15Z)); TG(14:1(9Z)/O-18:0/18:2(9Z,12Z)); TG(14:1(9Z)/O-18:0/18:3(6Z,9Z,12Z)); TG(14:1(9Z)/O-18:0/20:2n6); TG(14:1(9Z)/O-18:0/20:3n6); TG(14:1(9Z)/O-18:0/20:4(5Z,8Z,11Z,14Z)); TG(14:1(9Z)/O-18:0/22:2(13Z,16Z)); TG(14:1(9Z)/O-18:0/22:4(7Z,10Z,13Z,16Z)); TG(14:1(9Z)/O-18:0/22:5(4Z,7Z,10Z,13Z,16Z)); TG(14:1(9Z)/O-18:0/18:3(9Z,12Z,15Z)); TG(14:1(9Z)/O-18:0/18:4(6Z,9Z,12Z,15Z)); TG(14:1(9Z)/O-18:0/20:4(8Z,11Z,14Z,17Z)); TG(14:1(9Z)/O-18:0/20:5(5Z,8Z,11Z,14Z,17Z)); TG(14:1(9Z)/O-18:0/22:5(7Z,10Z,13Z,16Z,19Z)); TG(14:1(9Z)/O-18:0/22:6(4Z,7Z,10Z,13Z,16Z,19Z)); TG(16:1(9Z)/14:0/20:1(11Z)); TG(16:1(9Z)/14:0/20:3(5Z,8Z,11Z)); TG(16:1(9Z)/14:0/22:1(13Z)); TG(16:1(9Z)/14:0/24:1(15Z)); TG(16:1(9Z)/14:0/18:3(6Z,9Z,12Z)); TG(16:1(9Z)/14:0/20:2n6); TG(16:1(9Z)/14:0/20:3n6); TG(16:1(9Z)/14:0/20:4(5Z,8Z,11Z,14Z)); TG(16:1(9Z)/14:0/22:2(13Z,16Z)); TG(16:1(9Z)/14:0/22:4(7Z,10Z,13Z,16Z)); TG(16:1(9Z)/14:0/22:5(4Z,7Z,10Z,13Z,16Z)); TG(16:1(9Z)/14:0/18:3(9Z,12Z,15Z)); TG(16:1(9Z)/14:0/18:4(6Z,9Z,12Z,15Z)); TG(16:1(9Z)/14:0/20:4(8Z,11Z,14Z,17Z)); TG(16:1(9Z)/14:0/20:5(5Z,8Z,11Z,14Z,17Z)); TG(16:1(9Z)/14:0/22:5(7Z,10Z,13Z,16Z,19Z)); TG(16:1(9Z)/14:0/22:6(4Z,7Z,10Z,13Z,16Z,19Z)); TG(16:1(9Z)/14:0/O-18:0); TG(16:1(9Z)/15:0/16:1(9Z)); TG(16:1(9Z)/15:0/18:1(11Z)); TG(16:1(9Z)/15:0/18:1(9Z)); TG(16:1(9Z)/15:0/20:1(11Z)); TG(16:1(9Z)/15:0/20:3(5Z,8Z,11Z)); TG(16:1(9Z)/15:0/22:1(13Z)); TG(16:1(9Z)/15:0/24:1(15Z)); TG(16:1(9Z)/15:0/18:2(9Z,12Z)); TG(16:1(9Z)/15:0/18:3(6Z,9Z,12Z)); TG(16:1(9Z)/15:0/20:2n6); TG(16:1(9Z)/15:0/20:3n6); TG(16:1(9Z)/15:0/20:4(5Z,8Z,11Z,14Z)); TG(16:1(9Z)/15:0/22:2(13Z,16Z)); TG(16:1(9Z)/15:0/22:4(7Z,10Z,13Z,16Z)); TG(16:1(9Z)/15:0/22:5(4Z,7Z,10Z,13Z,16Z)); TG(16:1(9Z)/15:0/18:3(9Z,12Z,15Z)); TG(16:1(9Z)/15:0/18:4(6Z,9Z,12Z,15Z)); TG(16:1(9Z)/15:0/20:4(8Z,11Z,14Z,17Z)); TG(16:1(9Z)/15:0/20:5(5Z,8Z,11Z,14Z,17Z)); TG(16:1(9Z)/15:0/22:5(7Z,10Z,13Z,16Z,19Z)); TG(16:1(9Z)/15:0/22:6(4Z,7Z,10Z,13Z,16Z,19Z)); TG(16:1(9Z)/15:0/O-18:0); TG(16:1(9Z)/16:0/16:1(9Z)); TG(16:1(9Z)/16:0/18:1(9Z)); TG(16:1(9Z)/16:0/20:1(11Z)); TG(16:1(9Z)/16:0/20:3(5Z,8Z,11Z)); TG(16:1(9Z)/16:0/22:1(13Z)); TG(16:1(9Z)/16:0/24:1(15Z)); TG(16:1(9Z)/16:0/18:2(9Z,12Z)); TG(16:1(9Z)/16:0/18:3(6Z,9Z,12Z)); TG(16:1(9Z)/16:0/20:2n6); TG(16:1(9Z)/16:0/20:3n6); TG(16:1(9Z)/16:0/20:4(5Z,8Z,11Z,14Z)); TG(16:1(9Z)/16:0/22:2(13Z,16Z)); TG(16:1(9Z)/16:0/22:4(7Z,10Z,13Z,16Z)); TG(16:1(9Z)/16:0/22:5(4Z,7Z,10Z,13Z,16Z)); TG(16:1(9Z)/16:0/18:4(6Z,9Z,12Z,15Z)); TG(16:1(9Z)/16:0/20:4(8Z,11Z,14Z,17Z)); TG(16:1(9Z)/16:0/20:5(5Z,8Z,11Z,14Z,17Z)); TG(16:1(9Z)/16:0/22:5(7Z,10Z,13Z,16Z,19Z)); TG(16:1(9Z)/16:0/22:6(4Z,7Z,10Z,13Z,16Z,19Z)); TG(16:1(9Z)/16:0/O-18:0); TG(16:1(9Z)/18:0/16:1(9Z)); TG(16:1(9Z)/18:0/20:3(5Z,8Z,11Z)); TG(16:1(9Z)/18:0/22:1(13Z)); TG(16:1(9Z)/18:0/24:1(15Z)); TG(16:1(9Z)/18:0/18:3(6Z,9Z,12Z)); TG(16:1(9Z)/18:0/20:2n6); TG(16:1(9Z)/18:0/20:3n6); TG(16:1(9Z)/18:0/22:2(13Z,16Z)); TG(16:1(9Z)/18:0/22:4(7Z,10Z,13Z,16Z)); TG(16:1(9Z)/18:0/22:5(4Z,7Z,10Z,13Z,16Z)); TG(16:1(9Z)/18:0/18:3(9Z,12Z,15Z)); TG(16:1(9Z)/18:0/18:4(6Z,9Z,12Z,15Z)); TG(16:1(9Z)/18:0/20:4(8Z,11Z,14Z,17Z)); TG(16:1(9Z)/18:0/20:5(5Z,8Z,11Z,14Z,17Z)); TG(16:1(9Z)/18:0/22:5(7Z,10Z,13Z,16Z,19Z)); TG(16:1(9Z)/18:0/22:6(4Z,7Z,10Z,13Z,16Z,19Z)); TG(16:1(9Z)/18:0/O-18:0); TG(16:1(9Z)/20:0/16:1(9Z)); TG(16:1(9Z)/20:0/18:1(11Z)); TG(16:1(9Z)/20:0/18:1(9Z)); TG(16:1(9Z)/20:0/20:3(5Z,8Z,11Z)); TG(16:1(9Z)/20:0/22:1(13Z)); TG(16:1(9Z)/20:0/24:1(15Z)); TG(16:1(9Z)/20:0/18:2(9Z,12Z)); TG(16:1(9Z)/20:0/18:3(6Z,9Z,12Z)); TG(16:1(9Z)/20:0/20:2n6); TG(16:1(9Z)/20:0/20:3n6); TG(16:1(9Z)/20:0/22:2(13Z,16Z)); TG(16:1(9Z)/20:0/22:4(7Z,10Z,13Z,16Z)); TG(16:1(9Z)/20:0/22:5(4Z,7Z,10Z,13Z,16Z)); TG(16:1(9Z)/20:0/18:3(9Z,12Z,15Z)); TG(16:1(9Z)/20:0/18:4(6Z,9Z,12Z,15Z)); TG(16:1(9Z)/20:0/20:4(8Z,11Z,14Z,17Z)); TG(16:1(9Z)/20:0/20:5(5Z,8Z,11Z,14Z,17Z)); TG(16:1(9Z)/20:0/22:5(7Z,10Z,13Z,16Z,19Z)); TG(16:1(9Z)/20:0/22:6(4Z,7Z,10Z,13Z,16Z,19Z)); TG(16:1(9Z)/20:0/O-18:0); TG(16:1(9Z)/22:0/16:1(9Z)); TG(16:1(9Z)/22:0/18:1(11Z)); TG(16:1(9Z)/22:0/18:1(9Z)); TG(16:1(9Z)/22:0/20:1(11Z)); TG(16:1(9Z)/22:0/20:3(5Z,8Z,11Z)); TG(16:1(9Z)/22:0/22:1(13Z)); TG(16:1(9Z)/22:0/24:1(15Z)); TG(16:1(9Z)/22:0/18:2(9Z,12Z)); TG(16:1(9Z)/22:0/18:3(6Z,9Z,12Z)); TG(16:1(9Z)/22:0/20:2n6); TG(16:1(9Z)/22:0/20:3n6); TG(16:1(9Z)/22:0/20:4(5Z,8Z,11Z,14Z)); TG(16:1(9Z)/22:0/22:2(13Z,16Z)); TG(16:1(9Z)/22:0/22:4(7Z,10Z,13Z,16Z)); TG(16:1(9Z)/22:0/22:5(4Z,7Z,10Z,13Z,16Z)); TG(16:1(9Z)/22:0/18:3(9Z,12Z,15Z)); TG(16:1(9Z)/22:0/18:4(6Z,9Z,12Z,15Z)); TG(16:1(9Z)/22:0/20:4(8Z,11Z,14Z,17Z)); TG(16:1(9Z)/22:0/20:5(5Z,8Z,11Z,14Z,17Z)); TG(16:1(9Z)/22:0/22:5(7Z,10Z,13Z,16Z,19Z)); TG(16:1(9Z)/22:0/22:6(4Z,7Z,10Z,13Z,16Z,19Z)); TG(16:1(9Z)/22:0/O-18:0); TG(16:1(9Z)/24:0/16:1(9Z)); TG(16:1(9Z)/24:0/18:1(11Z)); TG(16:1(9Z)/24:0/18:1(9Z)); TG(16:1(9Z)/24:0/20:1(11Z)); TG(16:1(9Z)/24:0/20:3(5Z,8Z,11Z)); TG(16:1(9Z)/24:0/22:1(13Z)); TG(16:1(9Z)/24:0/24:1(15Z)); TG(16:1(9Z)/24:0/18:2(9Z,12Z)); TG(16:1(9Z)/24:0/18:3(6Z,9Z,12Z)); TG(16:1(9Z)/24:0/20:2n6); TG(16:1(9Z)/24:0/20:3n6); TG(16:1(9Z)/24:0/20:4(5Z,8Z,11Z,14Z)); TG(16:1(9Z)/24:0/22:2(13Z,16Z)); TG(16:1(9Z)/24:0/22:4(7Z,10Z,13Z,16Z)); TG(16:1(9Z)/24:0/22:5(4Z,7Z,10Z,13Z,16Z)); TG(16:1(9Z)/24:0/18:3(9Z,12Z,15Z)); TG(16:1(9Z)/24:0/18:4(6Z,9Z,12Z,15Z)); TG(16:1(9Z)/24:0/20:4(8Z,11Z,14Z,17Z)); TG(16:1(9Z)/24:0/20:5(5Z,8Z,11Z,14Z,17Z)); TG(16:1(9Z)/24:0/22:5(7Z,10Z,13Z,16Z,19Z)); TG(16:1(9Z)/24:0/22:6(4Z,7Z,10Z,13Z,16Z,19Z)); TG(16:1(9Z)/24:0/O-18:0); TG(16:1(9Z)/14:1(9Z)/16:1(9Z)); TG(16:1(9Z)/14:1(9Z)/18:1(11Z)); TG(16:1(9Z)/14:1(9Z)/18:1(9Z)); TG(16:1(9Z)/14:1(9Z)/20:1(11Z)); TG(16:1(9Z)/14:1(9Z)/20:3(5Z,8Z,11Z)); TG(16:1(9Z)/14:1(9Z)/22:1(13Z)); TG(16:1(9Z)/14:1(9Z)/24:1(15Z)); TG(16:1(9Z)/14:1(9Z)/18:2(9Z,12Z)); TG(16:1(9Z)/14:1(9Z)/18:3(6Z,9Z,12Z)); TG(16:1(9Z)/14:1(9Z)/20:2n6); TG(16:1(9Z)/14:1(9Z)/20:3n6); TG(16:1(9Z)/14:1(9Z)/20:4(5Z,8Z,11Z,14Z)); TG(16:1(9Z)/14:1(9Z)/22:2(13Z,16Z)); TG(16:1(9Z)/14:1(9Z)/22:4(7Z,10Z,13Z,16Z)); TG(16:1(9Z)/14:1(9Z)/22:5(4Z,7Z,10Z,13Z,16Z)); TG(16:1(9Z)/14:1(9Z)/18:3(9Z,12Z,15Z)); TG(16:1(9Z)/14:1(9Z)/18:4(6Z,9Z,12Z,15Z))